One subsystem of GCA_003697165.2 (dienerlab/2026_strain_course), a genome-scale metabolic model of an organism or community that the file does not name: 3 reactions and 1 gene.

1. S-(hydroxymethyl)glutathione dehydrogenase, EC 1.1.1.284
   NAD + S-(Hydroxymethyl)glutathione => H+ + NADH + S-Formylglutathione  (cytosol)
   Genes: CP033092_2_3437

2. NAD-linked formaldehyde dehydrogenase, EC 1.1.1.284
   NAD + GSH + Formaldehyde <=> H+ + NADH + S-Formylglutathione  (cytosol)
   Genes: CP033092_2_3437

3. S-(hydroxymethyl)glutathione:NADP+ oxidoreductase, EC 1.1.1.284
   NADP + S-(Hydroxymethyl)glutathione => H+ + NADPH + S-Formylglutathione  (cytosol)
   Genes: CP033092_2_3437

Subsystem: protein S-nitrosylation and denitrosylation